Pentose phosphate pathway in Peptoniphilus asaccharolyticus
Subsystem of 1258.0 (lanl/friendlyNets), a genome-scale metabolic model of Peptoniphilus asaccharolyticus. It holds 9 reactions and 9 genes.
The model file names no subsystems; reactions are grouped by the subsystem or pathway that their identifiers have in BiGG, VMH, KEGG or MetaCyc, so a group may be only a fragment of its pathway.

1. ATP:D-ribose 5-phosphotransferase (rxn00772_c0), EC 2.7.1.15
   ATP + D-Ribose => ADP + H+ + ribose-5-phosphate  (cytosol)
   Genes: MBL7575053.1 or MBL7575076.1

2. D-ribose-5-phosphate aldose-ketose-isomerase (rxn00777_c0), EC 5.3.1.6
   ribose-5-phosphate <=> D-Ribulose5-phosphate  (cytosol)
   Genes: MBL7574764.1

3. D-Ribulose-5-phosphate 3-epimerase (rxn01116_c0), EC 5.1.3.1
   D-Ribulose5-phosphate <=> D-Xylulose5-phosphate  (cytosol)
   Genes: MBL7575270.1

4. Sedoheptulose-7-phosphate:D-glyceraldehyde-3-phosphate glycolaldehyde transferase (rxn01200_c0), EC 2.2.1.1
   Glyceraldehyde3-phosphate + Sedoheptulose7-phosphate <=> ribose-5-phosphate + D-Xylulose5-phosphate  (cytosol)
   Genes: MBL7574601.1 or MBL7575586.1

5. ATP:D-ribose-5-phosphate diphosphotransferase (rxn00770_c0), EC 2.7.6.1
   ATP + ribose-5-phosphate <=> AMP + H+ + PRPP  (cytosol)
   Genes: MBL7574799.1

6. 2-deoxy-D-ribose-5-phosphate acetaldehyde-lyase (D-glyceraldehyde-3-phosphate-forming) (rxn00784_c0), EC 4.1.2.4
   deoxyribose-5-phosphate <=> Acetaldehyde + Glyceraldehyde3-phosphate  (cytosol)
   Genes: MBL7574846.1

7. sedoheptulose-7-phosphate:D-glyceraldehyde-3-phosphate glyceronetransferase (rxn01333_c0), EC 2.2.1.2
   Sedoheptulose7-phosphate + Glyceraldehyde3-phosphate <=> D-fructose-6-phosphate + D-Erythrose4-phosphate  (cytosol)
   Genes: MBL7575254.1

8. TRANSALDOL-RXN (rxn29919_c0), EC 2.2.1.2
   Glyceraldehyde3-phosphate + Sedoheptulose7-phosphate => D-Erythrose4-phosphate + 6-O-phosphonato-beta-D-fructofuranose  (cytosol)

9. Deoxyribokinase (rxn01987_c0), EC 2.7.1.15
   ADP + H+ + deoxyribose-5-phosphate <=> Thyminose + ATP  (cytosol)
   Genes: MBL7575053.1 or MBL7575076.1

Genes: MBL7574764.1, MBL7575053.1, MBL7575076.1, MBL7575270.1, MBL7575254.1, MBL7574846.1, MBL7574799.1, MBL7574601.1, MBL7575586.1